GCA_010669225.1 (dienerlab/2026_strain_course): adenine and adenosine salvage V
Organism: an organism or community that the file does not name
13 reactions and 2 genes.

1. Adenosine aminohydrolase, EC 3.5.4.4
   H2O + H+ + Adenosine → NH3 + Inosine  (cytosol)
   KEGG R01560; MetaNetX MNXR95432

2. inosine:phosphate alpha-D-ribosyltransferase, EC 2.4.2.1
   Phosphate + Inosine ⇌ Ribose 1-phosphate + HYXN  (cytosol)
   Genes: CP048627_1_181
   KEGG R01863; MetaNetX MNXR103347

3. Deoxyinosine:orthophosphate ribosyltransferase, EC 2.4.2.2, 2.4.2.4
   Phosphate + Deoxyinosine ⇌ HYXN + deoxyribose-1-phosphate  (cytosol)
   Genes: CP048627_1_181 or CP048627_1_516
   KEGG R02748; MetaNetX MNXR103348

4. Deoxyguanosine:orthophosphate ribosyltransferase, EC 2.4.2.2, 2.4.2.4
   Phosphate + Deoxyguanosine ⇌ Guanine + deoxyribose-1-phosphate  (cytosol)
   Genes: CP048627_1_181 or CP048627_1_516
   KEGG R01969; MetaNetX MNXR103346

5. guanosine:phosphate alpha-D-ribosyltransferase, EC 2.4.2.1
   Phosphate + Guanosine ⇌ Ribose 1-phosphate + Guanine  (cytosol)
   Genes: CP048627_1_181
   KEGG R02147; MetaNetX MNXR103345

6. Adenosine:phosphate alpha-D-ribosyltransferase, EC 2.4.2.1
   Phosphate + Adenosine ⇌ Adenine + Ribose 1-phosphate  (cytosol)
   Genes: CP048627_1_181
   KEGG R01561; MetaNetX MNXR103343

7. Deoxyadenosine:orthophosphate ribosyltransferase, EC 2.4.2.1
   Phosphate + Deoxyadenosine ⇌ Adenine + deoxyribose-1-phosphate  (cytosol)
   Genes: CP048627_1_181
   KEGG R02557; MetaNetX MNXR103344

8. deoxyuridine:orthophosphate 2-deoxy-D-ribosyltransferase, EC 2.4.2.2, 2.4.2.4
   Phosphate + Deoxyuridine ⇌ Uracil + deoxyribose-1-phosphate  (cytosol)
   Genes: CP048627_1_181 or CP048627_1_516
   KEGG R02484; MetaNetX MNXR97818

9. purine-nucleoside:phosphate ribosyltransferase, EC 2.4.2.1
   Phosphate + Nebularine ⇌ Ribose 1-phosphate + Purine  (cytosol)
   Genes: CP048627_1_181
   KEGG R08368; MetaNetX MNXR103350

10. N-Ribosylnicotinamide:orthophosphate ribosyltransferase, EC 2.4.2.1
   Phosphate + N-Ribosylnicotinamide → H+ + Ribose 1-phosphate + Nicotinamide  (cytosol)
   Genes: CP048627_1_181
   KEGG R02294; MetaNetX MNXR103048

11. Nicotinate D-ribonucleoside:orthophosphate ribosyltransferase, EC 2.4.2.1
   Phosphate + Nicotinate D-ribonucleoside → H+ + Ribose 1-phosphate + Niacin  (cytosol)
   Genes: CP048627_1_181
   KEGG R02295; MetaNetX MNXR102011

12. Xanthosine:orthophosphate ribosyltransferase, EC 2.4.2.1
   Phosphate + Xanthosine → Ribose 1-phosphate + XAN  (cytosol)
   Genes: CP048627_1_181
   KEGG R02297; MetaNetX MNXR103349

13. Deoxyadenosine aminohydrolase, EC 3.5.4.4
   H2O + H+ + Deoxyadenosine → NH3 + Deoxyinosine  (cytosol)
   KEGG R02556; MetaNetX MNXR97076

Genes: CP048627_1_181, CP048627_1_516